Lactobacillus rhamnosus L34 (Tjmoutinho/Lactobacillus): Lysine biosynthesis
Organism: Lacticaseibacillus rhamnosus
8 reactions and 6 genes.
The model file names no subsystems; reactions are grouped by the subsystem or pathway that their identifiers have in BiGG, VMH, KEGG or MetaCyc, so a group may be only a fragment of its pathway.

1. Acetyl-L,L-diaminopimelate aminotransferase, EC 2.6.1.-
   2-Oxoglutarate + N-acetyl-LL-2,6-diaminopimelate <-> L-Glutamate + L-2-Acetamido-6-oxopimelate  (cytosol)
   Genes: 1390384_._3_._peg_._1061 or 1390384_._3_._peg_._1363

2. Acetyl-CoA:L-2,3,4,5-tetrahydrodipicolinate N2-acetyltransferase, EC 2.3.1.89
   H2O + Acetyl-CoA + tetrahydrodipicolinate <-> CoA + L-2-Acetamido-6-oxopimelate  (cytosol)
   Genes: 1390384_._3_._peg_._2286

3. N6-Acetyl-LL-2,6-diaminoheptanedioate amidohydrolase, EC 3.5.1.47
   H2O + N-acetyl-LL-2,6-diaminopimelate <-> Acetate + LL-2,6-Diaminopimelate  (cytosol)
   Genes: 1390384_._3_._peg_._2285

4. LL-2,6-Diaminoheptanedioate 2-epimerase, EC 5.1.1.7
   LL-2,6-Diaminopimelate <-> meso-2,6-Diaminopimelate  (cytosol)
   Genes: 1390384_._3_._peg_._2290

5. meso-2,6-diaminoheptanedioate carboxy-lyase (L-lysine-forming), EC 4.1.1.20
   H+ + meso-2,6-Diaminopimelate <-> CO2 + L-Lysine  (cytosol)
   Genes: 1390384_._3_._peg_._2287

6. UDP-N-acetylmuramoyl-L-alanyl-D-glutamate:(L)-meso-2,6-diaminoheptanedioate gamma-ligase (ADP-forming), EC 6.3.2.13
   ATP + meso-2,6-Diaminopimelate + UDP-N-acetylmuramoyl-L-alanyl-D-glutamate -> ADP + Phosphate + H+ + UDP-N-acetylmuramoyl-L-alanyl-D-gamma-glutamyl-meso-2-6-diaminopimelate  (cytosol)

7. UDP-N-acetylmuramoyl-L-alanyl-D-glutamyl-meso-2,6-diaminoheptanedioate:D-alanyl-D-alanine ligase(ADP-forming), EC 6.3.2.10, 6.3.2.15
   ATP + Ala-Ala + UDP-N-acetylmuramoyl-L-alanyl-D-gamma-glutamyl-meso-2-6-diaminopimelate -> ADP + Phosphate + H+ + UDP-N-acetylmuramoyl-L-alanyl-D-glutamyl-6-carboxy-L-lysyl-D-alanyl- D-alanine  (cytosol)

8. rxn03012, EC 3.5.99.-
   L-2-Amino-6-oxopimelate -> H2O + H+ + tetrahydrodipicolinate  (cytosol)

Genes: 1390384_._3_._peg_._1061, 1390384_._3_._peg_._1363, 1390384_._3_._peg_._2286, 1390384_._3_._peg_._2290, 1390384_._3_._peg_._2285, 1390384_._3_._peg_._2287